A KEGG organism pathway
Organism: Bacillus sp. H15-1 (Prokaryotes > Bacteria > Bacilli > Bacillus)
Projected from a reference pathway through KEGG orthologs, so not all of it need apply to this organism.
Only part of this genome's gene assignments is listed here.

[Reactions]
  UDP-glucose <=> UDP-alpha-D-galactose (R00291, EC 5.1.3.2). Catalysed by UDP-glucose 4-epimerase: BSZ43_06510.
  D-Glucose 1-phosphate => ADP-glucose. ATP + D-Glucose 1-phosphate <=> Diphosphate + ADP-glucose (R00948, EC 2.7.7.27). Catalysed by glucose-1-phosphate adenylyltransferase: BSZ43_15980.

Name of this pathway: Biosynthesis of nucleotide sugars - Bacillus sp. H15-1
KEGG pathway bach01250
Class: Pathway map
